Porphyrin metabolism - Burkholderia cenocepacia DWS 37E-2
KEGG pathway bcew00860
Organism: Burkholderia cenocepacia DWS 37E-2 (Prokaryotes > Bacteria > Betaproteobacteria > Burkholderia)
Genes are placed on KEGG's reference pathway by orthology. The organism may not use every step.
Only part of this genome's gene assignments is listed here.
Class: Metabolism > Metabolism of cofactors and vitamins

Heme biosynthesis, plants and bacteria, glutamate => heme (module M00121, complete in this genome):
Step 1: L-Glutamate => L-Glutamyl-tRNA(Glu). tRNA(Glu) + L-Glutamate + ATP <=> L-Glutamyl-tRNA(Glu) + Diphosphate + AMP (R05578, EC 6.1.1.17). Catalysed by glutamyl-tRNA synthetase: gltX (DM40_2699).
Step 2: L-Glutamyl-tRNA(Glu) => (S)-4-Amino-5-oxopentanoate. L-Glutamyl-tRNA(Glu) + NADPH + H+ <=> (S)-4-Amino-5-oxopentanoate + tRNA(Glu) + NADP+ (R04109, EC 1.2.1.70). Catalysed by glutamyl-tRNA reductase: hemA (DM40_1217).
Step 3: (S)-4-Amino-5-oxopentanoate => 5-Aminolevulinate. 5-Aminolevulinate <=> (S)-4-Amino-5-oxopentanoate (R02272, EC 5.4.3.8). Catalysed by glutamate-1-semialdehyde 2,1-aminomutase: hemL (DM40_1613), DM40_3353.
Step 4: 5-Aminolevulinate => Porphobilinogen. 2 5-Aminolevulinate <=> Porphobilinogen + 2 H2O (R00036, EC 4.2.1.24). Catalysed by porphobilinogen synthase: DM40_1097.
Step 5: Porphobilinogen => Hydroxymethylbilane. 4 Porphobilinogen + H2O <=> Hydroxymethylbilane + 4 Ammonia (R00084, EC 2.5.1.61). Catalysed by hydroxymethylbilane synthase: hemC (DM40_57).
Step 6: Hydroxymethylbilane => Uroporphyrinogen III. Hydroxymethylbilane <=> Uroporphyrinogen III + H2O (R03165, EC 4.2.1.75). Catalysed by uroporphyrinogen III methyltransferase / synthase: DM40_56.
Step 7: Uroporphyrinogen III => Coproporphyrinogen III. Uroporphyrinogen III <=> Coproporphyrinogen III + 4 CO2 (R03197, EC 4.1.1.37). Catalysed by uroporphyrinogen decarboxylase: hemE (DM40_887).
Step 8: Coproporphyrinogen III => Protoporphyrinogen IX. Coproporphyrinogen III + Oxygen <=> Protoporphyrinogen IX + 2 CO2 + 2 H2O (R03220, EC 1.3.3.3). Catalysed by coproporphyrinogen III oxidase: DM40_2948. Alternatively: Coproporphyrinogen III + 2 S-Adenosyl-L-methionine <=> Protoporphyrinogen IX + 2 CO2 + 2 L-Methionine + 2 5'-Deoxyadenosine (R06895, EC 1.3.98.3). Catalysed by oxygen-independent coproporphyrinogen III oxidase: hemN (DM40_1583).
Step 9: Protoporphyrinogen IX => Protoporphyrin. Reaction R03222 or R09489 or R12605.
Step 10: Protoporphyrin => Heme. Protoporphyrin + Fe2+ <=> Heme + 2 H+ (R00310, EC 4.98.1.1). Catalysed by protoporphyrin/coproporphyrin ferrochelatase: hemH (DM40_1438).

Cobalamin biosynthesis, cobyrinate a,c-diamide => cobalamin (module M00122, complete in this genome):
Step 1: Cob(II)yrinate a,c diamide => Adenosyl cobyrinate a,c diamide. 2 ATP + 2 Cob(II)yrinate a,c diamide + [Reduced NADPH---hemoprotein reductase] <=> 2 Triphosphate + 2 Adenosyl cobyrinate a,c diamide + [Oxidized NADPH---hemoprotein reductase] (R12184, EC 2.5.1.17). Catalysed by cob(I)alamin adenosyltransferase: DM40_1428; cob(I)alamin adenosyltransferase: cobO (DM40_2284).
Step 2: Adenosyl cobyrinate a,c diamide => Adenosyl cobyrinate hexaamide. Adenosyl cobyrinate a,c diamide + 4 L-Glutamine + 4 ATP + 4 H2O <=> Adenosyl cobyrinate hexaamide + 4 L-Glutamate + 4 Orthophosphate + 4 ADP (R05225, EC 6.3.5.10). Catalysed by adenosylcobyric acid synthase: cobQ (DM40_83).
Step 3: Adenosyl cobyrinate hexaamide => Adenosyl cobinamide. ATP + Adenosyl cobyrinate hexaamide + (R)-1-Aminopropan-2-ol <=> ADP + Orthophosphate + Adenosyl cobinamide (R07302, EC 6.3.1.10). Catalysed by cobalamin biosynthesis protein CobC: DM40_86; adenosylcobinamide-phosphate synthase: DM40_1735, cobD (DM40_85).
Step 4: Adenosyl cobinamide => Adenosyl cobinamide phosphate. Adenosyl cobinamide + ATP <=> Adenosyl cobinamide phosphate + ADP (R05221, EC 2.7.1.156). Catalysed by adenosylcobinamide kinase / adenosylcobinamide-phosphate guanylyltransferase: DM40_84. Alternatively: Adenosyl cobinamide + GTP <=> Adenosyl cobinamide phosphate + GDP (R06558, EC 2.7.1.156). Catalysed by adenosylcobinamide kinase / adenosylcobinamide-phosphate guanylyltransferase: DM40_84.
  Alternative to steps 3-4: Adenosyl cobyrinate hexaamide => Adenosyl cobinamide phosphate. Adenosyl cobyrinate hexaamide + D-1-Aminopropan-2-ol O-phosphate + ATP <=> Adenosyl cobinamide phosphate + ADP + Orthophosphate (R06529, EC 6.3.1.10). Catalysed by cobalamin biosynthesis protein CobC: DM40_86; adenosylcobinamide-phosphate synthase: DM40_1735, cobD.
Step 5: Adenosyl cobinamide phosphate => Adenosine-GDP-cobinamide. Adenosyl cobinamide phosphate + GTP <=> Adenosine-GDP-cobinamide + Diphosphate (R05222, EC 2.7.7.62). Catalysed by adenosylcobinamide kinase / adenosylcobinamide-phosphate guanylyltransferase: DM40_84.
Step 6: New starting compound: Dimethylbenzimidazole => N1-(5-Phospho-alpha-D-ribosyl)-5,6-dimethylbenzimidazole. Nicotinate D-ribonucleotide + Dimethylbenzimidazole <=> Nicotinate + N1-(5-Phospho-alpha-D-ribosyl)-5,6-dimethylbenzimidazole + H+ (R04148, EC 2.4.2.21). Catalysed by nicotinate-nucleotide--dimethylbenzimidazole phosphoribosyltransferase: cobT (DM40_90).
Step 7: N1-(5-Phospho-alpha-D-ribosyl)-5,6-dimethylbenzimidazole => alpha-Ribazole. N1-(5-Phospho-alpha-D-ribosyl)-5,6-dimethylbenzimidazole + H2O <=> alpha-Ribazole + Orthophosphate (R04594, EC 3.1.3.73). Catalysed by alpha-ribazole phosphatase: cobC (DM40_88).
Step 8: Adenosine-GDP-cobinamide + alpha-Ribazole => Cobamide coenzyme. Cobamide coenzyme + GMP <=> Adenosine-GDP-cobinamide + alpha-Ribazole (R05223, EC 2.7.8.26). Catalysed by adenosylcobinamide-GDP ribazoletransferase: DM40_89.

Cobalamin biosynthesis, anaerobic, uroporphyrinogen III => sirohydrochlorin => cobyrinate a,c-diamide (module M00924, partly present):
Step 1: Uroporphyrinogen III => Precorrin 2. 2 S-Adenosyl-L-methionine + Uroporphyrinogen III <=> 2 S-Adenosyl-L-homocysteine + Precorrin 2 (R03194, EC 2.1.1.107). Catalysed by uroporphyrin-III C-methyltransferase: cobA (DM40_108), cobA (DM40_2286), cobA (DM40_4522); uroporphyrinogen III methyltransferase / synthase: DM40_56.
Step 2: Precorrin 2 => Sirohydrochlorin. Reaction R03947.
Step 3: Sirohydrochlorin => Cobalt-sirohydrochlorin. Sirohydrochlorin + Cobalt ion <=> Cobalt-sirohydrochlorin + 2 H+ (R05807, EC 4.99.1.3). Catalysed by sirohydrochlorin cobaltochelatase: DM40_107.
Step 4: Cobalt-sirohydrochlorin => Cobalt-factor III. Cobalt-sirohydrochlorin + S-Adenosyl-L-methionine <=> Cobalt-factor III + S-Adenosyl-L-homocysteine (R05808, EC 2.1.1.151). Catalysed by precorrin-2/cobalt-factor-2 C20-methyltransferase: cobI (DM40_2295).
Step 5: Cobalt-factor III => Cobalt-precorrin 4. S-Adenosyl-L-methionine + Cobalt-factor III + Reduced acceptor <=> S-Adenosyl-L-homocysteine + Cobalt-precorrin 4 + Acceptor (R11580, EC 2.1.1.272). Catalysed by cobalt-precorrin 5A hydrolase / cobalt-factor III methyltransferase / precorrin-3B C17-methyltransferase: cobJ (DM40_2294).
Step 6: Cobalt-precorrin 4 => Cobalt-precorrin 5A. Cobalt-precorrin 4 + S-Adenosyl-L-methionine <=> Cobalt-precorrin 5A + S-Adenosyl-L-homocysteine (R05810, EC 2.1.1.271). Catalysed by precorrin-4/cobalt-precorrin-4 C11-methyltransferase: cobM (DM40_2301).
Step 7: Cobalt-precorrin 5A => Cobalt-precorrin 5B. Cobalt-precorrin 5A + H2O <=> Cobalt-precorrin 5B + Acetaldehyde (R07772, EC 3.7.1.12). Catalysed by cobalt-precorrin 5A hydrolase: DM40_2285; cobalt-precorrin 5A hydrolase / cobalt-factor III methyltransferase / precorrin-3B C17-methyltransferase: cobJ.
Step 8: Cobalt-precorrin 5B => Cobalt-precorrin 6. Cobalt-precorrin 5B + S-Adenosyl-L-methionine <=> Cobalt-precorrin 6 + S-Adenosyl-L-homocysteine (R07773, EC 2.1.1.195). Catalysed by cobalt-precorrin-5B (C1)-methyltransferase: cbiD (DM40_2299).
Step 9: Cobalt-precorrin 6 => Cobalt-dihydro-precorrin 6. Cobalt-precorrin 6 + NADH + H+ <=> Cobalt-dihydro-precorrin 6 + NAD+ (R05812, EC 1.3.1.106). Catalysed by precorrin-6A/cobalt-precorrin-6A reductase: DM40_2300.
Step 10: Cobalt-dihydro-precorrin 6 => Cobalt-precorrin 7. Cobalt-dihydro-precorrin 6 + S-Adenosyl-L-methionine <=> Cobalt-precorrin 7 + S-Adenosyl-L-homocysteine + CO2 (R07774, EC 2.1.1.196). Catalysed by precorrin-6B C5,15-methyltransferase / cobalt-precorrin-6B C5,C15-methyltransferase: cbiT (DM40_2298).
Step 11: Cobalt-precorrin 7 => Cobalt-precorrin 8. Cobalt-precorrin 7 + S-Adenosyl-L-methionine <=> Cobalt-precorrin 8 + S-Adenosyl-L-homocysteine (R07775, EC 2.1.1.289). Catalysed by precorrin-6B C5,15-methyltransferase / cobalt-precorrin-6B C5,C15-methyltransferase: cbiT.
Step 12: Cobalt-precorrin 8 <=> Cobyrinate (R05814, EC 5.4.99.60). Catalysed by precorrin-8X/cobalt-precorrin-8 methylmutase: DM40_2296.
Step 13: Cobyrinate => Cob(II)yrinate a,c diamide. Cobyrinate + 2 L-Glutamine + 2 ATP + 2 H2O <=> Cob(II)yrinate a,c diamide + 2 L-Glutamate + 2 ADP + 2 Orthophosphate (R05815, EC 6.3.5.11). Catalysed by cobyrinic acid a,c-diamide synthase: DM40_2283.

Cobalamin biosynthesis, aerobic, uroporphyrinogen III => precorrin 2 => cobyrinate a,c-diamide (module M00925, partly present):
Step 1: Uroporphyrinogen III => Precorrin 2. Reaction R03194 (cobA, DM40_56), as in step 1 of module M00924.
Step 2: Precorrin 2 => Precorrin 3A. S-Adenosyl-L-methionine + Precorrin 2 <=> S-Adenosyl-L-homocysteine + Precorrin 3A + H+ (R03948, EC 2.1.1.130). Catalysed by precorrin-2/cobalt-factor-2 C20-methyltransferase: cobI.
Step 3: Precorrin 3A => Precorrin 3B. Precorrin 3A + Oxygen + NADH + H+ <=> Precorrin 3B + NAD+ + H2O (R05217, EC 1.14.13.83). Catalysed by precorrin-3B synthase: cobG (DM40_2297).
Step 4: Precorrin 3B => Precorrin 4. S-Adenosyl-L-methionine + Precorrin 3B <=> S-Adenosyl-L-homocysteine + Precorrin 4 (R05180, EC 2.1.1.131). Catalysed by cobalt-precorrin 5A hydrolase / cobalt-factor III methyltransferase / precorrin-3B C17-methyltransferase: cobJ.
Step 5: Precorrin 4 => Precorrin 5. S-Adenosyl-L-methionine + Precorrin 4 <=> S-Adenosyl-L-homocysteine + Precorrin 5 (R05181, EC 2.1.1.133). Catalysed by precorrin-4/cobalt-precorrin-4 C11-methyltransferase: cobM.
Step 6: Precorrin 5 => Precorrin 6X. Reaction R05219.
Step 7: Precorrin 6X => Precorrin 6Y. Precorrin 6Y + NADP+ <=> Precorrin 6X + NADPH + H+ (R05150, EC 1.3.1.54). Catalysed by precorrin-6A/cobalt-precorrin-6A reductase: DM40_2300.
Step 8: Precorrin 6Y => Precorrin 8X. 2 S-Adenosyl-L-methionine + Precorrin 6Y <=> 2 S-Adenosyl-L-homocysteine + Precorrin 8X + CO2 (R05149, EC 2.1.1.132). Catalysed by precorrin-6B C5,15-methyltransferase / cobalt-precorrin-6B C5,C15-methyltransferase: cbiT.
Step 9: Precorrin 8X <=> Hydrogenobyrinate (R05177, EC 5.4.99.61). Catalysed by precorrin-8X/cobalt-precorrin-8 methylmutase: DM40_2296.
Step 10: Hydrogenobyrinate => Hydrogenobyrinate a,c diamide. Hydrogenobyrinate + 2 L-Glutamine + 2 ATP + 2 H2O <=> Hydrogenobyrinate a,c diamide + 2 Orthophosphate + 2 L-Glutamate + 2 ADP (R05224, EC 6.3.5.9). Catalysed by cobyrinic acid a,c-diamide synthase: DM40_2283.
Step 11: Hydrogenobyrinate a,c diamide => Cob(II)yrinate a,c diamide. Hydrogenobyrinate a,c diamide + Cobalt ion + ATP + H2O <=> Cob(II)yrinate a,c diamide + Orthophosphate + ADP + H+ (R05227, EC 6.6.1.2). Catalysed by cobaltochelatase CobN: cobN (DM40_2289).

Further reactions:
  Coproporphyrin III => Fe-coproporphyrin III. Fe-coproporphyrin III + 2 H+ <=> Coproporphyrin III + Fe2+ (R11329, EC 4.99.1.9). Catalysed by protoporphyrin/coproporphyrin ferrochelatase: hemH.
  Cob(I)yrinate a,c diamide => Adenosyl cobyrinate a,c diamide. Cob(I)yrinate a,c diamide + ATP <=> Adenosyl cobyrinate a,c diamide + Triphosphate (R05220, EC 2.5.1.17). Catalysed by cob(I)alamin adenosyltransferase: DM40_1428; cob(I)alamin adenosyltransferase: cobO.
  Uroporphyrinogen I => Coproporphyrinogen I. Uroporphyrinogen I <=> Coproporphyrinogen I + 4 CO2 (R04972, EC 4.1.1.37). Catalysed by uroporphyrinogen decarboxylase: hemE.
  Protoporphyrin => Magnesium protoporphyrin. ATP + Protoporphyrin + Magnesium cation + H2O <=> ADP + Orthophosphate + Magnesium protoporphyrin + 2 H+ (R03877, EC 6.6.1.1). Catalysed by magnesium chelatase subunit I: DM40_2290.
  Fe2+ => Fe3+. Oxygen + 4 Fe2+ + 4 H+ <=> 4 Fe3+ + 2 H2O (R00078, EC 1.16.3.1). Catalysed by bacterioferritin: bfr (DM40_2840).
  Heme => Heme O. Heme + H2O + trans,trans-Farnesyl diphosphate <=> Heme O + Diphosphate (R07411, EC 2.5.1.141). Catalysed by heme o synthase: cyoE (DM40_439).
  Heme O => Heme A. Heme O + H2O + 2 Acceptor <=> Heme A + 2 Reduced acceptor (R07412, EC 1.17.99.9). Catalysed by heme a synthase: DM40_440.
  Heme => Biliverdin-IX-delta + Fe2+. Heme + 3 Reduced acceptor + 3 Oxygen <=> Biliverdin-IX-delta + CO + Fe2+ + 3 Acceptor + 3 H2O (R11816, EC 1.14.99.58). Catalysed by heme oxygenase (biliverdin-IX-beta and delta-forming): DM40_985.
  Heme => Biliverdin-IX-beta + Fe2+. Heme + 3 Reduced acceptor + 3 Oxygen <=> Biliverdin-IX-beta + CO + Fe2+ + 3 Acceptor + 3 H2O (R11817, EC 1.14.99.58). Catalysed by heme oxygenase (biliverdin-IX-beta and delta-forming): DM40_985.
  Cob(I)alamin => Cobamide coenzyme. ATP + Cob(I)alamin <=> Triphosphate + Cobamide coenzyme (R01492, EC 2.5.1.17). Catalysed by cob(I)alamin adenosyltransferase: DM40_1428; cob(I)alamin adenosyltransferase: cobO.
  Cobinamide => Adenosyl cobinamide. ATP + Cobinamide <=> Triphosphate + Adenosyl cobinamide (R07268, EC 2.5.1.17). Catalysed by cob(I)alamin adenosyltransferase: DM40_1428; cob(I)alamin adenosyltransferase: cobO.

Modules complete in this genome:
  Heme biosynthesis, plants and bacteria, glutamate => heme (M00121)
  Cobalamin biosynthesis, cobyrinate a,c-diamide => cobalamin (M00122)
